A KEGG organism pathway
Organism: Helicobacter pylori Rif2 (Prokaryotes > Bacteria > Campylobacterota > Helicobacter)
Genes are placed on KEGG's reference pathway by orthology. The organism may not use every step.
Only part of this genome's gene assignments is listed here. (part 1 of 4)

## Reaction sequence 1
1) Acetyl-[acyl-carrier protein] + Malonyl-[acyl-carrier protein] <=> Acetoacetyl-[acp]. Acetyl-[acyl-carrier protein] + Malonyl-[acyl-carrier protein] <=> Acetoacetyl-[acp] + CO2 + Acyl-carrier protein (R04355, EC 2.3.1.179). Catalysed by 3-oxoacyl-[acyl-carrier-protein] synthase II: C730_02880.
2) Acetoacetyl-[acp] <=> (3R)-3-Hydroxybutanoyl-[acyl-carrier protein]. (3R)-3-Hydroxybutanoyl-[acyl-carrier protein] + NADP+ <=> Acetoacetyl-[acp] + NADPH + H+ (R04533, EC 1.1.1.100). Catalysed by 3-oxoacyl-[acyl-carrier protein] reductase: fabG (C730_02895).
3) (3R)-3-Hydroxybutanoyl-[acyl-carrier protein] <=> But-2-enoyl-[acyl-carrier protein]. (3R)-3-Hydroxybutanoyl-[acyl-carrier protein] <=> But-2-enoyl-[acyl-carrier protein] + H2O (R04428, EC 4.2.1.59). Catalysed by 3-hydroxyacyl-[acyl-carrier-protein] dehydratase: fabZ (C730_07110).
4) But-2-enoyl-[acyl-carrier protein] <=> Butyryl-[acp]. Butyryl-[acp] + NAD+ <=> But-2-enoyl-[acyl-carrier protein] + NADH + H+ (R04429, EC 1.3.1.9). Catalysed by enoyl-[acyl-carrier protein] reductase I: C730_00970. Alternatively: Butyryl-[acp] + NADP+ <=> But-2-enoyl-[acyl-carrier protein] + NADPH + H+ (R04430, EC 1.3.1.10). Catalysed by enoyl-[acyl-carrier protein] reductase I: C730_00970.
5) Butyryl-[acp] + Malonyl-[acyl-carrier protein] <=> 3-Oxohexanoyl-[acp]. Butyryl-[acp] + Malonyl-[acyl-carrier protein] <=> 3-Oxohexanoyl-[acp] + CO2 + Acyl-carrier protein (R04952, EC 2.3.1.179). Catalysed by 3-oxoacyl-[acyl-carrier-protein] synthase II: C730_02880.
6) 3-Oxohexanoyl-[acp] <=> (3R)-3-Hydroxyhexanoyl-[acyl-carrier protein]. (3R)-3-Hydroxyhexanoyl-[acyl-carrier protein] + NADP+ <=> 3-Oxohexanoyl-[acp] + NADPH + H+ (R04953, EC 1.1.1.100). Catalysed by 3-oxoacyl-[acyl-carrier protein] reductase: fabG.
7) (3R)-3-Hydroxyhexanoyl-[acyl-carrier protein] <=> trans-Hex-2-enoyl-[acp]. (3R)-3-Hydroxyhexanoyl-[acyl-carrier protein] <=> trans-Hex-2-enoyl-[acp] + H2O (R04954, EC 4.2.1.59). Catalysed by 3-hydroxyacyl-[acyl-carrier-protein] dehydratase: fabZ.
8) trans-Hex-2-enoyl-[acp] <=> Hexanoyl-[acp]. Hexanoyl-[acp] + NAD+ <=> trans-Hex-2-enoyl-[acp] + NADH + H+ (R04955, EC 1.3.1.9). Catalysed by enoyl-[acyl-carrier protein] reductase I: C730_00970. Alternatively: Hexanoyl-[acp] + NADP+ <=> trans-Hex-2-enoyl-[acp] + NADPH + H+ (R04956, EC 1.3.1.10). Catalysed by enoyl-[acyl-carrier protein] reductase I: C730_00970.
9) Hexanoyl-[acp] + Malonyl-[acyl-carrier protein] <=> 3-Oxooctanoyl-[acp]. Hexanoyl-[acp] + Malonyl-[acyl-carrier protein] <=> 3-Oxooctanoyl-[acp] + CO2 + Acyl-carrier protein (R04957, EC 2.3.1.179). Catalysed by 3-oxoacyl-[acyl-carrier-protein] synthase II: C730_02880.
10) 3-Oxooctanoyl-[acp] <=> (3R)-3-Hydroxyoctanoyl-[acyl-carrier protein]. (3R)-3-Hydroxyoctanoyl-[acyl-carrier protein] + NADP+ <=> 3-Oxooctanoyl-[acp] + NADPH + H+ (R04536, EC 1.1.1.100). Catalysed by 3-oxoacyl-[acyl-carrier protein] reductase: fabG.
11) (3R)-3-Hydroxyoctanoyl-[acyl-carrier protein] <=> trans-Oct-2-enoyl-[acp]. (3R)-3-Hydroxyoctanoyl-[acyl-carrier protein] <=> trans-Oct-2-enoyl-[acp] + H2O (R04537, EC 4.2.1.59). Catalysed by 3-hydroxyacyl-[acyl-carrier-protein] dehydratase: fabZ.
12) trans-Oct-2-enoyl-[acp] <=> Octanoyl-[acp]. Octanoyl-[acp] + NAD+ <=> trans-Oct-2-enoyl-[acp] + NADH + H+ (R04958, EC 1.3.1.9). Catalysed by enoyl-[acyl-carrier protein] reductase I: C730_00970. Alternatively: Octanoyl-[acp] + NADP+ <=> trans-Oct-2-enoyl-[acp] + NADPH + H+ (R04959, EC 1.3.1.10). Catalysed by enoyl-[acyl-carrier protein] reductase I: C730_00970.
13) Octanoyl-[acp] + Malonyl-[acyl-carrier protein] <=> 3-Oxodecanoyl-[acp]. Octanoyl-[acp] + Malonyl-[acyl-carrier protein] <=> 3-Oxodecanoyl-[acp] + CO2 + Acyl-carrier protein (R04960, EC 2.3.1.179). Catalysed by 3-oxoacyl-[acyl-carrier-protein] synthase II: C730_02880.
14) 3-Oxodecanoyl-[acp] <=> (3R)-3-Hydroxydecanoyl-[acyl-carrier protein]. (3R)-3-Hydroxydecanoyl-[acyl-carrier protein] + NADP+ <=> 3-Oxodecanoyl-[acp] + NADPH (R04534, EC 1.1.1.100). Catalysed by 3-oxoacyl-[acyl-carrier protein] reductase: fabG.
15) (3R)-3-Hydroxydecanoyl-[acyl-carrier protein] <=> trans-Dec-2-enoyl-[acp]. (3R)-3-Hydroxydecanoyl-[acyl-carrier protein] <=> trans-Dec-2-enoyl-[acp] + H2O (R04535, EC 4.2.1.59). Catalysed by 3-hydroxyacyl-[acyl-carrier-protein] dehydratase: fabZ.
16) trans-Dec-2-enoyl-[acp] <=> Decanoyl-[acp]. Decanoyl-[acp] + NAD+ <=> trans-Dec-2-enoyl-[acp] + NADH + H+ (R04961, EC 1.3.1.9). Catalysed by enoyl-[acyl-carrier protein] reductase I: C730_00970. Alternatively: Decanoyl-[acp] + NADP+ <=> trans-Dec-2-enoyl-[acp] + NADPH + H+ (R04962, EC 1.3.1.10). Catalysed by enoyl-[acyl-carrier protein] reductase I: C730_00970.
17) Decanoyl-[acp] + Malonyl-[acyl-carrier protein] <=> 3-Oxododecanoyl-[acp]. Decanoyl-[acp] + Malonyl-[acyl-carrier protein] <=> 3-Oxododecanoyl-[acp] + CO2 + Acyl-carrier protein (R04963, EC 2.3.1.179). Catalysed by 3-oxoacyl-[acyl-carrier-protein] synthase II: C730_02880.
18) 3-Oxododecanoyl-[acp] <=> (3R)-3-Hydroxydodecanoyl-[acyl-carrier protein]. (3R)-3-Hydroxydodecanoyl-[acyl-carrier protein] + NADP+ <=> 3-Oxododecanoyl-[acp] + NADPH + H+ (R04964, EC 1.1.1.100). Catalysed by 3-oxoacyl-[acyl-carrier protein] reductase: fabG.
19) (3R)-3-Hydroxydodecanoyl-[acyl-carrier protein] <=> trans-Dodec-2-enoyl-[acp]. (3R)-3-Hydroxydodecanoyl-[acyl-carrier protein] <=> trans-Dodec-2-enoyl-[acp] + H2O (R04965, EC 4.2.1.59). Catalysed by 3-hydroxyacyl-[acyl-carrier-protein] dehydratase: fabZ.
20) trans-Dodec-2-enoyl-[acp] <=> Dodecanoyl-[acyl-carrier protein]. Dodecanoyl-[acyl-carrier protein] + NAD+ <=> trans-Dodec-2-enoyl-[acp] + NADH + H+ (R04724, EC 1.3.1.9). Catalysed by enoyl-[acyl-carrier protein] reductase I: C730_00970. Alternatively: Dodecanoyl-[acyl-carrier protein] + NADP+ <=> trans-Dodec-2-enoyl-[acp] + NADPH + H+ (R04725, EC 1.3.1.10). Catalysed by enoyl-[acyl-carrier protein] reductase I: C730_00970.
21) Dodecanoyl-[acyl-carrier protein] + Malonyl-[acyl-carrier protein] <=> 3-Oxotetradecanoyl-[acp]. Dodecanoyl-[acyl-carrier protein] + Malonyl-[acyl-carrier protein] <=> 3-Oxotetradecanoyl-[acp] + CO2 + Acyl-carrier protein (R04726, EC 2.3.1.179). Catalysed by 3-oxoacyl-[acyl-carrier-protein] synthase II: C730_02880.
22) 3-Oxotetradecanoyl-[acp] <=> (3R)-3-Hydroxytetradecanoyl-[acyl-carrier protein]. (3R)-3-Hydroxytetradecanoyl-[acyl-carrier protein] + NADP+ <=> 3-Oxotetradecanoyl-[acp] + NADPH + H+ (R04566, EC 1.1.1.100). Catalysed by 3-oxoacyl-[acyl-carrier protein] reductase: fabG.
23) (3R)-3-Hydroxytetradecanoyl-[acyl-carrier protein] <=> trans-Tetradec-2-enoyl-[acp]. (3R)-3-Hydroxytetradecanoyl-[acyl-carrier protein] <=> trans-Tetradec-2-enoyl-[acp] + H2O (R04568, EC 4.2.1.59). Catalysed by 3-hydroxyacyl-[acyl-carrier-protein] dehydratase: fabZ.
24) trans-Tetradec-2-enoyl-[acp] <=> Tetradecanoyl-[acp]. Tetradecanoyl-[acp] + NAD+ <=> trans-Tetradec-2-enoyl-[acp] + NADH + H+ (R04966, EC 1.3.1.9). Catalysed by enoyl-[acyl-carrier protein] reductase I: C730_00970. Alternatively: Tetradecanoyl-[acp] + NADP+ <=> trans-Tetradec-2-enoyl-[acp] + NADPH + H+ (R04967, EC 1.3.1.10). Catalysed by enoyl-[acyl-carrier protein] reductase I: C730_00970.
25) Tetradecanoyl-[acp] + Malonyl-[acyl-carrier protein] <=> 3-Oxohexadecanoyl-[acp]. Tetradecanoyl-[acp] + Malonyl-[acyl-carrier protein] <=> 3-Oxohexadecanoyl-[acp] + CO2 + Acyl-carrier protein (R04968, EC 2.3.1.179). Catalysed by 3-oxoacyl-[acyl-carrier-protein] synthase II: C730_02880.
26) 3-Oxohexadecanoyl-[acp] <=> (3R)-3-Hydroxypalmitoyl-[acyl-carrier protein]. (3R)-3-Hydroxypalmitoyl-[acyl-carrier protein] + NADP+ <=> 3-Oxohexadecanoyl-[acp] + NADPH + H+ (R04543, EC 1.1.1.100). Catalysed by 3-oxoacyl-[acyl-carrier protein] reductase: fabG.
27) (3R)-3-Hydroxypalmitoyl-[acyl-carrier protein] <=> trans-Hexadec-2-enoyl-[acp]. (3R)-3-Hydroxypalmitoyl-[acyl-carrier protein] <=> trans-Hexadec-2-enoyl-[acp] + H2O (R04544, EC 4.2.1.59). Catalysed by 3-hydroxyacyl-[acyl-carrier-protein] dehydratase: fabZ.
28) trans-Hexadec-2-enoyl-[acp] <=> Hexadecanoyl-[acp]. Hexadecanoyl-[acp] + NAD+ <=> trans-Hexadec-2-enoyl-[acp] + NADH + H+ (R04969, EC 1.3.1.9). Catalysed by enoyl-[acyl-carrier protein] reductase I: C730_00970. Alternatively: Hexadecanoyl-[acp] + NADP+ <=> trans-Hexadec-2-enoyl-[acp] + NADPH + H+ (R04970, EC 1.3.1.10). Catalysed by enoyl-[acyl-carrier protein] reductase I: C730_00970.

## Reaction sequence 2
1) L-Glutamate <=> L-Glutamyl-tRNA(Glu). tRNA(Glu) + L-Glutamate + ATP <=> L-Glutamyl-tRNA(Glu) + Diphosphate + AMP (R05578, EC 6.1.1.17). Catalysed by glutamyl-tRNA synthetase: gltX (C730_02440), C730_03330.
2) L-Glutamyl-tRNA(Glu) <=> (S)-4-Amino-5-oxopentanoate. L-Glutamyl-tRNA(Glu) + NADPH + H+ <=> (S)-4-Amino-5-oxopentanoate + tRNA(Glu) + NADP+ (R04109, EC 1.2.1.70). Catalysed by glutamyl-tRNA reductase: hemA (C730_01205).
3) (S)-4-Amino-5-oxopentanoate <=> 5-Aminolevulinate. 5-Aminolevulinate <=> (S)-4-Amino-5-oxopentanoate (R02272, EC 5.4.3.8). Catalysed by glutamate-1-semialdehyde 2,1-aminomutase: C730_01545.
4) 5-Aminolevulinate <=> Porphobilinogen. 2 5-Aminolevulinate <=> Porphobilinogen + 2 H2O (R00036, EC 4.2.1.24). Catalysed by porphobilinogen synthase: C730_00810.
5) Porphobilinogen <=> Hydroxymethylbilane. 4 Porphobilinogen + H2O <=> Hydroxymethylbilane + 4 Ammonia (R00084, EC 2.5.1.61). Catalysed by hydroxymethylbilane synthase: hemC (C730_01195).
6) Hydroxymethylbilane <=> Uroporphyrinogen III. Hydroxymethylbilane <=> Uroporphyrinogen III + H2O (R03165, EC 4.2.1.75). Catalysed by uroporphyrinogen-III synthase: hemD (C730_06330).
7) Uroporphyrinogen III <=> Coproporphyrinogen III. Uroporphyrinogen III <=> Coproporphyrinogen III + 4 CO2 (R03197, EC 4.1.1.37). Catalysed by uroporphyrinogen decarboxylase: hemE (C730_03130).
8) Coproporphyrinogen III <=> Protoporphyrinogen IX. Coproporphyrinogen III + 2 S-Adenosyl-L-methionine <=> Protoporphyrinogen IX + 2 CO2 + 2 L-Methionine + 2 5'-Deoxyadenosine (R06895, EC 1.3.98.3). Catalysed by oxygen-independent coproporphyrinogen III oxidase: C730_03445.
9) Protoporphyrinogen IX <=> Protoporphyrin. Protoporphyrinogen IX + 3 Acceptor <=> Protoporphyrin + 3 Reduced acceptor (R12605, EC 1.3.99.-). Catalysed by protoporphyrinogen IX oxidase: C730_07690.
10) Protoporphyrin <=> Heme. Protoporphyrin + Fe2+ <=> Heme + 2 H+ (R00310, EC 4.98.1.1). Catalysed by protoporphyrin/coproporphyrin ferrochelatase: hemH (C730_01910).

## Reaction sequence 3
1) ADP <=> dADP. dADP + Thioredoxin disulfide + H2O <=> Thioredoxin + ADP (R02017, EC 1.17.4.1). Catalysed by ribonucleoside-diphosphate reductase alpha chain: C730_03510; ribonucleoside-diphosphate reductase beta chain: nrdF (C730_01845).
2) dADP <=> dATP. ATP + dADP <=> ADP + dATP (R01137, EC 2.7.4.6). Catalysed by nucleoside-diphosphate kinase: ndk (C730_00985).
3) New starting compound: GDP <=> dGDP. dGDP + Thioredoxin disulfide + H2O <=> GDP + Thioredoxin (R02019, EC 1.17.4.1). Catalysed by ribonucleoside-diphosphate reductase alpha chain: C730_03510; ribonucleoside-diphosphate reductase beta chain: nrdF.
4) dGDP <=> dGTP. ATP + dGDP <=> ADP + dGTP (R01857, EC 2.7.4.6). Catalysed by nucleoside-diphosphate kinase: ndk.
5) New starting compound: CDP <=> dCDP. dCDP + Thioredoxin disulfide + H2O <=> Thioredoxin + CDP (R02024, EC 1.17.4.1). Catalysed by ribonucleoside-diphosphate reductase alpha chain: C730_03510; ribonucleoside-diphosphate reductase beta chain: nrdF.
6) dCDP <=> dCTP. ATP + dCDP <=> ADP + dCTP (R02326, EC 2.7.4.6). Catalysed by nucleoside-diphosphate kinase: ndk.
7) New starting compound: UDP <=> dUDP. dUDP + Thioredoxin disulfide + H2O <=> Thioredoxin + UDP (R02018, EC 1.17.4.1). Catalysed by ribonucleoside-diphosphate reductase alpha chain: C730_03510; ribonucleoside-diphosphate reductase beta chain: nrdF.
8) dUDP <=> dUTP. ATP + dUDP <=> ADP + dUTP (R02331, EC 2.7.4.6). Catalysed by nucleoside-diphosphate kinase: ndk.

## Reaction sequence 4
1) GTP <=> Formamidopyrimidine nucleoside triphosphate. GTP + H2O <=> Formamidopyrimidine nucleoside triphosphate (R00428, EC 3.5.4.16). Catalysed by GTP cyclohydrolase IA: folE (C730_04780); GTP cyclohydrolase I: C730_04940.
2) Formamidopyrimidine nucleoside triphosphate <=> 2,5-Diaminopyrimidine nucleoside triphosphate. Formamidopyrimidine nucleoside triphosphate + H2O <=> 2,5-Diaminopyrimidine nucleoside triphosphate + Formate (R05046, EC 3.5.4.16). Catalysed by GTP cyclohydrolase IA: folE; GTP cyclohydrolase I: C730_04940.
3) 2,5-Diaminopyrimidine nucleoside triphosphate <=> 2,5-Diamino-6-(5'-triphosphoryl-3',4'-trihydroxy-2'-oxopentyl)-amino-4-oxopyrimidine (R05048, EC 3.5.4.16). Catalysed by GTP cyclohydrolase IA: folE; GTP cyclohydrolase I: C730_04940.
4) 2,5-Diamino-6-(5'-triphosphoryl-3',4'-trihydroxy-2'-oxopentyl)-amino-4-oxopyrimidine <=> 7,8-Dihydroneopterin 3'-triphosphate. 7,8-Dihydroneopterin 3'-triphosphate + H2O <=> 2,5-Diamino-6-(5'-triphosphoryl-3',4'-trihydroxy-2'-oxopentyl)-amino-4-oxopyrimidine (R04639, EC 3.5.4.16). Catalysed by GTP cyclohydrolase IA: folE; GTP cyclohydrolase I: C730_04940.
5) 7,8-Dihydroneopterin 3'-triphosphate <=> 6-Carboxy-5,6,7,8-tetrahydropterin. 7,8-Dihydroneopterin 3'-triphosphate + H2O <=> 6-Carboxy-5,6,7,8-tetrahydropterin + Acetaldehyde + Triphosphate (R09959, EC 4.1.2.50). Catalysed by 6-pyruvoyltetrahydropterin/6-carboxytetrahydropterin synthase: C730_04800.
6) 6-Carboxy-5,6,7,8-tetrahydropterin <=> 7-Carboxy-7-carbaguanine. 6-Carboxy-5,6,7,8-tetrahydropterin <=> 7-Carboxy-7-carbaguanine + Ammonia (R10002, EC 4.3.99.3). Catalysed by 7-carboxy-7-deazaguanine synthase: C730_04805.
7) 7-Carboxy-7-carbaguanine <=> 7-Cyano-7-carbaguanine. 2 ATP + Ammonia + 7-Carboxy-7-carbaguanine <=> 2 AMP + 2 Diphosphate + 7-Cyano-7-carbaguanine (R09978, EC 6.3.4.20). Catalysed by 7-cyano-7-deazaguanine synthase: C730_03310.
8) 7-Cyano-7-carbaguanine <=> 7-Aminomethyl-7-carbaguanine. 7-Aminomethyl-7-carbaguanine + 2 NADP+ <=> 7-Cyano-7-carbaguanine + 2 NADPH + 2 H+ (R07605, EC 1.7.1.13). Catalysed by 7-cyano-7-deazaguanine reductase: C730_07315.

## Reaction sequence 5
1) Phosphoenolpyruvate + D-Erythrose 4-phosphate <=> 2-Dehydro-3-deoxy-D-arabino-heptonate 7-phosphate. Phosphoenolpyruvate + D-Erythrose 4-phosphate + H2O <=> 2-Dehydro-3-deoxy-D-arabino-heptonate 7-phosphate + Orthophosphate (R01826, EC 2.5.1.54). Catalysed by 3-deoxy-7-phosphoheptulonate synthase: C730_00660.
2) 2-Dehydro-3-deoxy-D-arabino-heptonate 7-phosphate <=> 3-Dehydroquinate. 2-Dehydro-3-deoxy-D-arabino-heptonate 7-phosphate <=> 3-Dehydroquinate + Orthophosphate (R03083, EC 4.2.3.4). Catalysed by 3-dehydroquinate synthase: aroB (C730_01430).
3) 3-Dehydroquinate <=> 3-Dehydroshikimate. 3-Dehydroquinate <=> 3-Dehydroshikimate + H2O (R03084, EC 4.2.1.10). Catalysed by 3-dehydroquinate dehydratase II: C730_05370.
4) 3-Dehydroshikimate <=> Shikimate. Shikimate + NADP+ <=> 3-Dehydroshikimate + NADPH + H+ (R02413, EC 1.1.1.25). Catalysed by shikimate dehydrogenase: aroE (C730_06465).
5) Shikimate <=> Shikimate 3-phosphate. ATP + Shikimate <=> ADP + Shikimate 3-phosphate (R02412, EC 2.7.1.71). Catalysed by shikimate kinase: aroK (C730_00785).
6) Shikimate 3-phosphate <=> 5-O-(1-Carboxyvinyl)-3-phosphoshikimate. Phosphoenolpyruvate + Shikimate 3-phosphate <=> Orthophosphate + 5-O-(1-Carboxyvinyl)-3-phosphoshikimate (R03460, EC 2.5.1.19). Catalysed by 3-phosphoshikimate 1-carboxyvinyltransferase: C730_02035.
7) 5-O-(1-Carboxyvinyl)-3-phosphoshikimate <=> Chorismate. 5-O-(1-Carboxyvinyl)-3-phosphoshikimate <=> Chorismate + Orthophosphate (R01714, EC 4.2.3.5). Catalysed by chorismate synthase: C730_03435.

## Reaction sequence 6
1) Oxaloacetate + Acetyl-CoA <=> Citrate. Citrate + CoA <=> Acetyl-CoA + H2O + Oxaloacetate (R00351, EC 2.3.3.1). Catalysed by citrate synthase: gltA (C730_00120).
2) Citrate <=> Isocitrate. Citrate <=> cis-Aconitate + H2O (R01325, EC 4.2.1.3). Catalysed by aconitate hydratase 2 / 2-methylisocitrate dehydratase: C730_04010. Then: Isocitrate <=> cis-Aconitate + H2O (R01900, EC 4.2.1.3). Catalysed by aconitate hydratase 2 / 2-methylisocitrate dehydratase: C730_04010. Alternatively: Citrate <=> Isocitrate (R01324, EC 4.2.1.3). Catalysed by aconitate hydratase 2 / 2-methylisocitrate dehydratase: C730_04010.
3) Isocitrate <=> 2-Oxoglutarate. Isocitrate + NADP+ <=> Oxalosuccinate + NADPH + H+ (R01899, EC 1.1.1.42). Catalysed by isocitrate dehydrogenase: C730_00125. Then: Oxalosuccinate <=> 2-Oxoglutarate + CO2 (R00268, EC 1.1.1.42). Catalysed by isocitrate dehydrogenase: C730_00125. Alternatively: Isocitrate + NADP+ <=> 2-Oxoglutarate + CO2 + NADPH + H+ (R00267, EC 1.1.1.42). Catalysed by isocitrate dehydrogenase: C730_00125.

## Reaction sequence 7
1) D-Fructose 6-phosphate <=> D-Glucosamine 6-phosphate. L-Glutamine + D-Fructose 6-phosphate <=> L-Glutamate + D-Glucosamine 6-phosphate (R00768, EC 2.6.1.16). Catalysed by glutamine---fructose-6-phosphate transaminase (isomerizing): C730_07940.
2) D-Glucosamine 6-phosphate <=> alpha-D-Glucosamine 1-phosphate. alpha-D-Glucosamine 1-phosphate <=> D-Glucosamine 6-phosphate (R02060, EC 5.4.2.10). Catalysed by phosphoglucosamine mutase: glmM (C730_00365).
3) alpha-D-Glucosamine 1-phosphate <=> N-Acetyl-alpha-D-glucosamine 1-phosphate. Acetyl-CoA + alpha-D-Glucosamine 1-phosphate <=> CoA + N-Acetyl-alpha-D-glucosamine 1-phosphate (R05332, EC 2.3.1.157). Catalysed by bifunctional UDP-N-acetylglucosamine pyrophosphorylase / glucosamine-1-phosphate N-acetyltransferase: glmU (C730_03525).
4) N-Acetyl-alpha-D-glucosamine 1-phosphate <=> UDP-N-acetyl-alpha-D-glucosamine. UTP + N-Acetyl-alpha-D-glucosamine 1-phosphate <=> Diphosphate + UDP-N-acetyl-alpha-D-glucosamine (R00416, EC 2.7.7.23). Catalysed by bifunctional UDP-N-acetylglucosamine pyrophosphorylase / glucosamine-1-phosphate N-acetyltransferase: glmU.
5) UDP-N-acetyl-alpha-D-glucosamine <=> UDP-N-acetyl-3-(1-carboxyvinyl)-D-glucosamine. Phosphoenolpyruvate + UDP-N-acetyl-alpha-D-glucosamine <=> UDP-N-acetyl-3-(1-carboxyvinyl)-D-glucosamine + Orthophosphate (R00660, EC 2.5.1.7). Catalysed by UDP-N-acetylglucosamine 1-carboxyvinyltransferase: C730_03355.
6) UDP-N-acetyl-3-(1-carboxyvinyl)-D-glucosamine <=> UDP-N-acetylmuramate. UDP-N-acetylmuramate + NAD+ <=> UDP-N-acetyl-3-(1-carboxyvinyl)-D-glucosamine + NADH + H+ (R03191, EC 1.3.1.98). Catalysed by UDP-N-acetylmuramate dehydrogenase: murB (C730_07345). Alternatively: UDP-N-acetylmuramate + NADP+ <=> UDP-N-acetyl-3-(1-carboxyvinyl)-D-glucosamine + NADPH + H+ (R03192, EC 1.3.1.98). Catalysed by UDP-N-acetylmuramate dehydrogenase: murB.

## Reaction sequence 8
1) Chorismate <=> Anthranilate. Chorismate + Ammonia <=> Anthranilate + Pyruvate + H2O (R00985, EC 4.1.3.27). Catalysed by anthranilate synthase component I: C730_06635; anthranilate synthase component II: C730_06630. Alternatively: Chorismate + L-Glutamine <=> Anthranilate + Pyruvate + L-Glutamate (R00986, EC 4.1.3.27). Catalysed by anthranilate synthase component I: C730_06635; anthranilate synthase component II: C730_06630.
2) Anthranilate <=> N-(5-Phospho-D-ribosyl)anthranilate. N-(5-Phospho-D-ribosyl)anthranilate + Diphosphate <=> Anthranilate + 5-Phospho-alpha-D-ribose 1-diphosphate (R01073, EC 2.4.2.18). Catalysed by anthranilate phosphoribosyltransferase: trpD (C730_06625).
3) N-(5-Phospho-D-ribosyl)anthranilate <=> 1-(2-Carboxyphenylamino)-1-deoxy-D-ribulose 5-phosphate (R03509, EC 5.3.1.24). Catalysed by indole-3-glycerol phosphate synthase / phosphoribosylanthranilate isomerase: C730_06620.
4) 1-(2-Carboxyphenylamino)-1-deoxy-D-ribulose 5-phosphate <=> Indoleglycerol phosphate. 1-(2-Carboxyphenylamino)-1-deoxy-D-ribulose 5-phosphate <=> Indoleglycerol phosphate + CO2 + H2O (R03508, EC 4.1.1.48). Catalysed by indole-3-glycerol phosphate synthase: C730_01395; indole-3-glycerol phosphate synthase / phosphoribosylanthranilate isomerase: C730_06620.
5) Indoleglycerol phosphate <=> L-Tryptophan. L-Serine + Indoleglycerol phosphate <=> L-Tryptophan + D-Glyceraldehyde 3-phosphate + H2O (R02722, EC 4.2.1.20). Catalysed by tryptophan synthase alpha chain: trpA (C730_06610); tryptophan synthase beta chain: C730_06615.

## Reaction sequence 9
1) L-Aspartate <=> 4-Phospho-L-aspartate. ATP + L-Aspartate <=> ADP + 4-Phospho-L-aspartate (R00480, EC 2.7.2.4). Catalysed by aspartate kinase: C730_06355.
2) 4-Phospho-L-aspartate <=> L-Aspartate 4-semialdehyde. L-Aspartate 4-semialdehyde + Orthophosphate + NADP+ <=> 4-Phospho-L-aspartate + NADPH + H+ (R02291, EC 1.2.1.11). Catalysed by aspartate-semialdehyde dehydrogenase: C730_06160.
3) L-Aspartate 4-semialdehyde <=> L-Homoserine. L-Homoserine + NAD+ <=> L-Aspartate 4-semialdehyde + NADH + H+ (R01773, EC 1.1.1.3). Catalysed by homoserine dehydrogenase: C730_04220. Alternatively: L-Homoserine + NADP+ <=> L-Aspartate 4-semialdehyde + NADPH + H+ (R01775, EC 1.1.1.3). Catalysed by homoserine dehydrogenase: C730_04220.
4) L-Homoserine <=> O-Phospho-L-homoserine. ATP + L-Homoserine <=> ADP + O-Phospho-L-homoserine (R01771, EC 2.7.1.39). Catalysed by homoserine kinase: C730_05430.
5) O-Phospho-L-homoserine <=> L-Threonine. O-Phospho-L-homoserine + H2O <=> L-Threonine + Orthophosphate (R01466, EC 4.2.3.1). Catalysed by threonine synthase: C730_00480.

## Reaction sequence 10
1) UDP <=> dUDP. Reaction R02018 (C730_03510, nrdF), as in step 7 of reaction sequence 3.
2) dUDP <=> dUTP. Reaction R02331 (ndk), as in step 8 of reaction sequence 3.
3) dUTP <=> dUMP. dUTP + H2O <=> dUMP + Diphosphate (R02100, EC 3.6.1.23). Catalysed by dUTP diphosphatase: dut (C730_04440).
4) dUMP <=> dTMP. 5,10-Methylenetetrahydrofolate + dUMP + NADPH + H+ <=> Tetrahydrofolate + dTMP + NADP+ (R06613, EC 2.1.1.148). Catalysed by thymidylate synthase (FAD): thyX (C730_07945).
5) dTMP <=> dTDP. ATP + dTMP <=> ADP + dTDP (R02094, EC 2.7.4.9). Catalysed by dTMP kinase: tmk (C730_07635).
6) dTDP <=> dTTP. ATP + dTDP <=> ADP + dTTP (R02093, EC 2.7.4.6). Catalysed by nucleoside-diphosphate kinase: ndk.

## Reaction sequence 11
1) IMP <=> Xanthosine 5'-phosphate. IMP + NAD+ + H2O <=> Xanthosine 5'-phosphate + NADH + H+ (R01130, EC 1.1.1.205). Catalysed by IMP dehydrogenase: C730_04260.
2) Xanthosine 5'-phosphate <=> GMP. ATP + Xanthosine 5'-phosphate + Ammonia <=> AMP + Diphosphate + GMP (R01230, EC 6.3.5.2). Catalysed by GMP synthase (glutamine-hydrolysing): guaA (C730_02085). Alternatively: ATP + Xanthosine 5'-phosphate + L-Glutamine + H2O <=> AMP + Diphosphate + GMP + L-Glutamate (R01231, EC 6.3.5.2). Catalysed by GMP synthase (glutamine-hydrolysing): guaA.
3) GMP <=> GDP. ATP + GMP <=> ADP + GDP (R00332, EC 2.7.4.8). Catalysed by guanylate kinase: gmk (C730_01625).
4) GDP <=> GTP. ATP + GDP <=> ADP + GTP (R00330, EC 2.7.4.6). Catalysed by nucleoside-diphosphate kinase: ndk.

## Reaction sequence 12
1) UMP <=> UDP. ATP + UMP <=> ADP + UDP (R00158, EC 2.7.4.22). Catalysed by uridylate kinase: pyrH (C730_04000).
2) UDP <=> UTP. ATP + UDP <=> ADP + UTP (R00156, EC 2.7.4.6). Catalysed by nucleoside-diphosphate kinase: ndk.
3) UTP <=> CTP. ATP + UTP + Ammonia <=> ADP + Orthophosphate + CTP (R00571, EC 6.3.4.2). Catalysed by CTP synthase: pyrG (C730_01770). Alternatively: ATP + UTP + L-Glutamine + H2O <=> ADP + Orthophosphate + CTP + L-Glutamate (R00573, EC 6.3.4.2). Catalysed by CTP synthase: pyrG.
4) CTP <=> CDP. ATP + CDP <=> ADP + CTP (R00570, EC 2.7.4.6). Catalysed by nucleoside-diphosphate kinase: ndk.

## Reaction sequence 13
1) Sedoheptulose 7-phosphate <=> D-glycero-beta-D-manno-Heptose 7-phosphate (R05645, EC 5.3.1.28). Catalysed by D-sedoheptulose 7-phosphate isomerase: C730_04400.
2) D-glycero-beta-D-manno-Heptose 7-phosphate <=> D-glycero-beta-D-manno-Heptose 1,7-bisphosphate. ATP + D-glycero-beta-D-manno-Heptose 7-phosphate <=> ADP + D-glycero-beta-D-manno-Heptose 1,7-bisphosphate (R05646, EC 2.7.1.167). Catalysed by D-beta-D-heptose 7-phosphate kinase / D-beta-D-heptose 1-phosphate adenosyltransferase: C730_04405.
3) D-glycero-beta-D-manno-Heptose 1,7-bisphosphate <=> D-glycero-beta-D-manno-Heptose 1-phosphate. D-glycero-beta-D-manno-Heptose 1,7-bisphosphate + H2O <=> D-glycero-beta-D-manno-Heptose 1-phosphate + Orthophosphate (R05647, EC 3.1.3.82). Catalysed by D-glycero-D-manno-heptose 1,7-bisphosphate phosphatase: C730_04415.
4) D-glycero-beta-D-manno-Heptose 1-phosphate <=> ADP-D-glycero-beta-D-manno-heptose. ATP + D-glycero-beta-D-manno-Heptose 1-phosphate <=> Diphosphate + ADP-D-glycero-beta-D-manno-heptose (R05644, EC 2.7.7.70). Catalysed by D-beta-D-heptose 7-phosphate kinase / D-beta-D-heptose 1-phosphate adenosyltransferase: C730_04405.
5) ADP-D-glycero-beta-D-manno-heptose <=> ADP-L-glycero-beta-D-manno-heptose (R05176, EC 5.1.3.20). Catalysed by ADP-L-glycero-D-manno-heptose 6-epimerase: C730_04410.

## Reaction sequence 14
1) D-Fructose 6-phosphate + D-Glyceraldehyde 3-phosphate <=> D-Erythrose 4-phosphate + D-Xylulose 5-phosphate (R01067, EC 2.2.1.1). Catalysed by transketolase: C730_05620.
2) D-Erythrose 4-phosphate + D-Fructose 6-phosphate <=> Sedoheptulose 7-phosphate + D-Glyceraldehyde 3-phosphate. Sedoheptulose 7-phosphate + D-Glyceraldehyde 3-phosphate <=> D-Erythrose 4-phosphate + D-Fructose 6-phosphate (R08575, EC 2.2.1.2). Catalysed by transaldolase: C730_07750.
3) Sedoheptulose 7-phosphate + D-Glyceraldehyde 3-phosphate <=> D-Ribose 5-phosphate + D-Xylulose 5-phosphate (R01641, EC 2.2.1.1). Catalysed by transketolase: C730_05620.
4) D-Xylulose 5-phosphate <=> D-Ribulose 5-phosphate. D-Ribulose 5-phosphate <=> D-Xylulose 5-phosphate (R01529, EC 5.1.3.1). Catalysed by ribulose-phosphate 3-epimerase: C730_07165.
5) D-Ribulose 5-phosphate <=> D-Ribose 5-phosphate. D-Ribose 5-phosphate <=> D-Ribulose 5-phosphate (R01056, EC 5.3.1.6). Catalysed by ribose 5-phosphate isomerase B: C730_02965.

## Reaction sequence 15
1) Pantothenate <=> D-4'-Phosphopantothenate. ATP + Pantothenate <=> ADP + D-4'-Phosphopantothenate (R03018, EC 2.7.1.33). Catalysed by type III pantothenate kinase: C730_04425.
2) D-4'-Phosphopantothenate <=> (R)-4'-Phosphopantothenoyl-L-cysteine. CTP + D-4'-Phosphopantothenate + L-Cysteine <=> CMP + Diphosphate + (R)-4'-Phosphopantothenoyl-L-cysteine (R04231, EC 6.3.2.5). Catalysed by phosphopantothenoylcysteine decarboxylase / phosphopantothenate---cysteine ligase: C730_04320.
3) (R)-4'-Phosphopantothenoyl-L-cysteine <=> Pantetheine 4'-phosphate. (R)-4'-Phosphopantothenoyl-L-cysteine <=> Pantetheine 4'-phosphate + CO2 (R03269, EC 4.1.1.36). Catalysed by phosphopantothenoylcysteine decarboxylase / phosphopantothenate---cysteine ligase: C730_04320.
4) Pantetheine 4'-phosphate <=> Dephospho-CoA. ATP + Pantetheine 4'-phosphate <=> Diphosphate + Dephospho-CoA (R03035, EC 2.7.7.3). Catalysed by pantetheine-phosphate adenylyltransferase: coaD (C730_07640).
5) Dephospho-CoA <=> CoA. ATP + Dephospho-CoA <=> ADP + CoA (R00130, EC 2.7.1.24). Catalysed by dephospho-CoA kinase: coaE (C730_04270).

## Reaction sequence 16
1) Pimeloyl-[acyl-carrier protein] <=> 8-Amino-7-oxononanoate. Pimeloyl-[acyl-carrier protein] + L-Alanine <=> 8-Amino-7-oxononanoate + Acyl-carrier protein + CO2 (R10124, EC 2.3.1.47). Catalysed by 8-amino-7-oxononanoate synthase: C730_03095.
2) New starting compound: Pimeloyl-CoA <=> 8-Amino-7-oxononanoate. Pimeloyl-CoA + L-Alanine <=> 8-Amino-7-oxononanoate + CoA + CO2 (R03210, EC 2.3.1.47). Catalysed by 8-amino-7-oxononanoate synthase: C730_03095.
3) 8-Amino-7-oxononanoate <=> 7,8-Diaminononanoate. S-Adenosyl-L-methionine + 8-Amino-7-oxononanoate <=> S-Adenosyl-4-methylthio-2-oxobutanoate + 7,8-Diaminononanoate (R03231, EC 2.6.1.62). Catalysed by adenosylmethionine---8-amino-7-oxononanoate aminotransferase: C730_05025.
4) 7,8-Diaminononanoate <=> Dethiobiotin. ATP + 7,8-Diaminononanoate + CO2 <=> ADP + Orthophosphate + Dethiobiotin (R03182, EC 6.3.3.3). Catalysed by dethiobiotin synthetase: C730_00135.
5) Dethiobiotin <=> Biotin. Dethiobiotin + Sulfur donor + 2 S-Adenosyl-L-methionine + 2 e- + 2 H+ <=> Biotin + 2 L-Methionine + 2 5'-Deoxyadenosine (R01078, EC 2.8.1.6). Catalysed by biotin synthase: C730_07280.

## Reaction sequence 17
1) GTP <=> (8S)-3',8-Cyclo-7,8-dihydroguanosine 5'-triphosphate. GTP + S-Adenosyl-L-methionine + Reduced acceptor <=> (8S)-3',8-Cyclo-7,8-dihydroguanosine 5'-triphosphate + 5'-Deoxyadenosine + L-Methionine + Acceptor (R09394, EC 4.1.99.22). Catalysed by GTP 3',8-cyclase: moaA (C730_03955).
2) (8S)-3',8-Cyclo-7,8-dihydroguanosine 5'-triphosphate <=> Precursor Z. (8S)-3',8-Cyclo-7,8-dihydroguanosine 5'-triphosphate + H2O <=> Precursor Z + Diphosphate (R11372, EC 4.6.1.17). Catalysed by cyclic pyranopterin monophosphate synthase: moaC (C730_04100).
3) Precursor Z <=> Molybdopterin. Precursor Z + 2 Thiocarboxy-[sulfur-carrier protein] <=> Molybdopterin + 2 Sulfur-carrier protein (R09395, EC 2.8.1.12). Catalysed by molybdopterin synthase catalytic subunit: C730_04110.
4) Molybdopterin <=> Adenylated molybdopterin. ATP + Molybdopterin <=> Diphosphate + Adenylated molybdopterin (R09726, EC 2.7.7.75). Catalysed by molybdopterin adenylyltransferase: mogA (C730_04105).
5) Adenylated molybdopterin <=> Molybdoenzyme molybdenum cofactor. Adenylated molybdopterin + Molybdate <=> Molybdoenzyme molybdenum cofactor + AMP + H2O (R09735, EC 2.10.1.1). Catalysed by molybdopterin molybdotransferase: C730_00850.

## Reaction sequence 18
1) Chorismate <=> 3-[(1-Carboxyvinyl)oxy]benzoate. Chorismate <=> 3-[(1-Carboxyvinyl)oxy]benzoate + H2O (R10666, EC 4.2.1.151). Catalysed by chorismate dehydratase: C730_04005.
2) 3-[(1-Carboxyvinyl)oxy]benzoate <=> 6-Amino-6-deoxyfutalosine. S-Adenosyl-L-methionine + 3-[(1-Carboxyvinyl)oxy]benzoate + H2O <=> 6-Amino-6-deoxyfutalosine + L-Methionine + HCO3- (R10667, EC 2.5.1.120). Catalysed by aminodeoxyfutalosine synthase: C730_03385.
3) 6-Amino-6-deoxyfutalosine <=> Dehypoxanthine futalosine. 6-Amino-6-deoxyfutalosine + H2O <=> Dehypoxanthine futalosine + Adenine (R10668, EC 3.2.2.30). Catalysed by adenosylhomocysteine/aminodeoxyfutalosine nucleosidase: C730_00435.
4) Dehypoxanthine futalosine <=> Cyclic dehypoxanthine futalosine. Dehypoxanthine futalosine + S-Adenosyl-L-methionine <=> Cyclic dehypoxanthine futalosine + 5'-Deoxyadenosine + L-Methionine (R08588, EC 1.21.98.1). Catalysed by cyclic dehypoxanthinyl futalosine synthase: C730_03395.
5) Cyclic dehypoxanthine futalosine <=> 1,4-Dihydroxy-6-naphthoate. Cyclic dehypoxanthine futalosine <=> 1,4-Dihydroxy-6-naphthoate + Glycerone (R08589, EC 4.1.99.29). Catalysed by 5,8-dihydroxy-2-naphthoate synthase: C730_00760.

## Reaction sequence 19
1) IMP <=> N6-(1,2-Dicarboxyethyl)-AMP. GTP + IMP + L-Aspartate <=> GDP + Orthophosphate + N6-(1,2-Dicarboxyethyl)-AMP (R01135, EC 6.3.4.4). Catalysed by adenylosuccinate synthase: C730_01290.
2) N6-(1,2-Dicarboxyethyl)-AMP <=> AMP. N6-(1,2-Dicarboxyethyl)-AMP <=> Fumarate + AMP (R01083, EC 4.3.2.2). Catalysed by adenylosuccinate lyase: C730_05735.
3) AMP <=> ADP. ATP + AMP <=> 2 ADP (R00127, EC 2.7.4.3). Catalysed by adenylate kinase: adk (C730_03200).
4) ADP <=> ATP. ATP + NDP <=> ADP + Nucleoside triphosphate (R00331, EC 2.7.4.6). Catalysed by nucleoside-diphosphate kinase: ndk.

## Reaction sequence 20
1) D-Ribulose 5-phosphate <=> D-Arabinose 5-phosphate. D-Arabinose 5-phosphate <=> D-Ribulose 5-phosphate (R01530, EC 5.3.1.13). Catalysed by arabinose-5-phosphate isomerase: C730_07400.
2) D-Arabinose 5-phosphate <=> 3-Deoxy-D-manno-octulosonate 8-phosphate. 3-Deoxy-D-manno-octulosonate 8-phosphate + Orthophosphate <=> Phosphoenolpyruvate + D-Arabinose 5-phosphate + H2O (R03254, EC 2.5.1.55). Catalysed by 2-dehydro-3-deoxyphosphooctonate aldolase (KDO 8-P synthase): C730_00015.
3) 3-Deoxy-D-manno-octulosonate 8-phosphate <=> 3-Deoxy-D-manno-octulosonate. 3-Deoxy-D-manno-octulosonate 8-phosphate + H2O <=> 3-Deoxy-D-manno-octulosonate + Orthophosphate (R03350, EC 3.1.3.45). Catalysed by 3-deoxy-D-manno-octulosonate 8-phosphate phosphatase (KDO 8-P phosphatase): C730_08135.
4) 3-Deoxy-D-manno-octulosonate <=> CMP-3-deoxy-D-manno-octulosonate. CTP + 3-Deoxy-D-manno-octulosonate <=> Diphosphate + CMP-3-deoxy-D-manno-octulosonate (R03351, EC 2.7.7.38). Catalysed by 3-deoxy-manno-octulosonate cytidylyltransferase (CMP-KDO synthetase): C730_01160.

Name of this pathway: Metabolic pathways - Helicobacter pylori Rif2
KEGG pathway hei01100
Class: Pathway map
